Rectum.out.p_ctg.gfa.seq.fa.len.circular.fa.122 (ParkinsonLab/ChickenGIT_modeling): sucrose biosynthesis III
Organism: an organism or community that the file does not name
4 reactions and 1 gene.

1. D-glucose-6-phosphate aldose-ketose-isomerase, EC 5.3.1.9
   D-glucose-6-phosphate <-> D-fructose-6-phosphate  (cytosol)
   Genes: Rectum_out_p_ctg_gfa_seq_fa_len_circular_1174462_1173158

2. beta-D-Glucose 6-phosphate ketol-isomerase, EC 5.3.1.9
   beta-D-Glucose 6-phosphate <-> D-fructose-6-phosphate  (cytosol)
   Genes: Rectum_out_p_ctg_gfa_seq_fa_len_circular_1174462_1173158

3. alpha-D-Glucose 6-phosphate ketol-isomerase, EC 5.3.1.9
   D-glucose-6-phosphate <-> beta-D-Glucose 6-phosphate  (cytosol)
   Genes: Rectum_out_p_ctg_gfa_seq_fa_len_circular_1174462_1173158

4. alpha-D-Glucose 6-phosphate ketol-isomerase, EC 5.3.1.9
   6-O-phosphonato-alpha-D-glucopyranose <-> 6-O-phosphonato-beta-D-fructofuranose  (cytosol)
   Genes: Rectum_out_p_ctg_gfa_seq_fa_len_circular_1174462_1173158